Path2Models BMID000000140347: Ubiquinone and other terpenoid-quinone biosynthesis
Organism: Aggregatibacter actinomycetemcomitans ANH9381
11 reactions and 19 genes.
The model assigns no subsystems; reactions are grouped by the KEGG pathway of their KEGG reaction, so a group may be only a fragment of its pathway. Arrows are two-way because the pipeline did not curate directions.

reaction | equation | compartment | EC | gene rule | PMID
MNXR32993_i: 4-(2-carboxyphenyl)-4-oxobutanoyl-CoA dehydratase (cyclizing) | H2O + 1,4-dihydroxy-2-naphthoyl-CoA(4-) ⇌ H(+) + 4-(2'-carboxyphenyl)-4-oxobutyryl-CoA | intracellular | 4.1.3.36 | ANH9381_0284 or MetaCyc_GHNV_253_MONOMER or MetaCyc_GHNV_268_MONOMER | -
MNXR33936_i: O-Succinylbenzoate:CoA ligase (AMP-forming) | diphosphate(3-) + AMP + 4-(2'-carboxyphenyl)-4-oxobutyryl-CoA ⇌ CoA + 2-succinatobenzoate + ATP | intracellular | 6.2.1.26 | ANH9381_1986 or MetaCyc_GHNV_1903_MONOMER | -
MNXR4945_i: (1R,6R)-6-hydroxy-2-succinylcyclohexa-2,4-diene-1-carboxylate hydrolyase (2-succinylbenzoate-forming) | 2-succinatobenzoate + H2O ⇌ (1R,6R)-2-(3-carboxylatopropanoyl)-6-hydroxycyclohexa-2,4-diene-1-carboxylate | intracellular | 4.2.1.113 | ANH9381_0281 or MetaCyc_GHNV_265_MONOMER | -
MNXR57288_i: 2-succinyl-6-hydroxy-2,4-cyclohexadiene-1-carboxylate synthase | (1R,6R)-2-(3-carboxylatopropanoyl)-6-hydroxycyclohexa-2,4-diene-1-carboxylate + pyruvate ⇌ 2-succinyl-5-enolpyruvyl-6-hydroxy-3-cyclohexene-1-carboxylate | intracellular | 4.2.99.20 | ANH9381_0205 or MetaCyc_GHNV_195_MONOMER | -
MNXR57284_i: 2-succinyl-5-enolpyruvyl-6-hydroxy-3-cyclohexene-1-carboxylate synthase | H(+) + 2-oxoglutarate + isochorismate(2-) ⇌ CO(2) + 2-succinyl-5-enolpyruvyl-6-hydroxy-3-cyclohexene-1-carboxylate | intracellular | 2.2.1.9 | ANH9381_0204 or MetaCyc_GHNV_194_MONOMER | -
MNXR59899_i: all-trans-polyprenyl diphosphate:1,4-dihydroxy-2-naphthoate polyprenyltransferase | 1,4-dihydroxy-2-naphthoate + all-trans-Octaprenyl diphosphate ⇌ diphosphate(3-) + CO(2) + 2-Demethylmenaquinone | intracellular | 2.5.1.74 | ANH9381_0240 | -
MNXR60301_i: R06858 | 1,4-dihydroxy-2-naphthoate + Phytyl diphosphate ⇌ diphosphate(3-) + CO(2) + demethylphylloquinone | intracellular | 2.5.1.- | ANH9381_0240 | -
MNXR1161_i: chorismate pyruvate-lyase (4-hydroxybenzoate-forming) | 4-hydroxybenzoate + pyruvate ⇌ chorismate(2-) | intracellular | 4.1.3.40 | ANH9381_1809 or MetaCyc_GHNV_1735_MONOMER | -
MNXR3070_i: chorismate hydroxymutase | chorismate(2-) ⇌ isochorismate(2-) | intracellular | 5.4.4.2, 5.4.99.6 | ANH9381_0203 or MetaCyc_GHNV_193_MONOMER | -
MNXR32524_i: L-tyrosine:2-oxoglutarate aminotransferase | 2-oxoglutarate + L-tyrosine zwitterion ⇌ 3-(4-hydroxyphenyl)pyruvate + L-glutamate | intracellular | 2.6.1.1, 2.6.1.5, 2.6.1.57, 2.6.1.9 | ANH9381_2171 or ANH9381_2184 | -
MNXR9109_i: 1,4-dihydroxy-2-naphthoyl-CoA hydrolase | H2O + 1,4-dihydroxy-2-naphthoyl-CoA(4-) ⇌ H(+) + CoA + 1,4-dihydroxy-2-naphthoate | intracellular | 3.1.2.28 | MetaCyc_GHNV_16_MONOMER | -